Results_151012_ethanol_0.25_iMM904_NADcorrected_1127_FTHFLm_g_m_n_c (tlawrence3/Tasmanian-Devil): Transport, Peroxisomal
Organism: Saccharomyces cerevisiae S288C
12 reactions.
The model file names no subsystems; reactions are grouped by the subsystem or pathway that their identifiers have in BiGG, VMH, KEGG or MetaCyc, so a group may be only a fragment of its pathway.

1. Acetylcarnitine transport out of peroxisome (R_ACRNtp)
   O_Acetylcarnitine [peroxisome] -> O_Acetylcarnitine [cytosol]

2. AKG transporter  peroxisome (R_AKGtp)
   2_Oxoglutarate [cytosol] <-> 2_Oxoglutarate [peroxisome]

3. Aspartate glutamate peroxisomal shuttle (R_ASPGLUtp)
   L_Aspartate [cytosol] + L_Glutamate [peroxisome] <-> L_Aspartate [peroxisome] + L_Glutamate [cytosol]

4. Carnitine acetylcarnitine carrier  peroxisomal (R_CRNCARtp)
   O_Acetylcarnitine [peroxisome] + L_Carnitine [cytosol] -> O_Acetylcarnitine [cytosol] + L_Carnitine [peroxisome]

5. Carnitine transport into peroxsiome (R_CRNtp)
   L_Carnitine [cytosol] -> L_Carnitine [peroxisome]

6. Cystathione peroxisomal transport (R_CYSTtp)
   L_Cystathionine [cytosol] <-> L_Cystathionine [peroxisome]

7. Glyoxylate transport  peroxisomal (R_GLXtp)
   Glyoxylate [cytosol] <-> Glyoxylate [peroxisome]

8. Homocysteine peroxisomal transport via proton symport (R_HCYSt2p)
   L_Homocysteine [cytosol] <-> L_Homocysteine [peroxisome]

9. Oxidized thioredoxin peroxisomal transport via diffusion (R_TRDOXtp)
   Oxidized_thioredoxin [cytosol] <-> Oxidized_thioredoxin [peroxisome]

10. Reduced thioredoxin peroxisomal transport via diffusion (R_TRDRDtp)
   Reduced_thioredoxin [cytosol] <-> Reduced_thioredoxin [peroxisome]

11. Citratemalate antiport into peroxisome (R_CITtap)
   Citrate [peroxisome] + L_Malate [cytosol] <-> Citrate [cytosol] + L_Malate [peroxisome]

12. Malateoxaloacetate shuttle (R_MALOAAtp)
   L_Malate [peroxisome] + Oxaloacetate [cytosol] <-> L_Malate [cytosol] + Oxaloacetate [peroxisome]